Glycolysis/ Gluconeogenesis in Acinetobacter baumannii strain 470.3348
Subsystem of iCN718 strain model 470.3348, a genome-scale metabolic model of Acinetobacter baumannii strain 470.3348. It holds 17 reactions and 30 genes.

1. Aldose 1-epimerase (glucose)
   D-Glucose (glc__bD_c) <-> D-Glucose (glc__D_c)  (cytosol)
   Genes: ABAYE2829

2. Phosphoglucomutase, EC 5.4.2.2, 5.4.2.5, 5.4.2.8
   D-Glucose 1-phosphate <-> D-Glucose 6-phosphate  (cytosol)
   Genes: ABAYE2928 or ABAYE3800

3. Glucose 6 phosphate isomerase, EC 5.1.3.15, 5.3.1.9
   D-Glucose 6-phosphate <-> Beta D glucose 6 phosphate C6H11O9P  (cytosol)
   Genes: ABAYE3801

4. Glucose 6 phosphate isomerase, EC 5.3.1.9
   Beta D glucose 6 phosphate C6H11O9P <-> D-Fructose 6-phosphate  (cytosol)
   Genes: ABAYE3801

5. Glucose-6-phosphate isomerase, EC 5.3.1.9
   D-Glucose 6-phosphate <-> D-Fructose 6-phosphate  (cytosol)
   Genes: ABAYE3801

6. Fructose-bisphosphatase, EC 3.1.3.11
   D-Fructose 1,6-bisphosphate + H2O -> D-Fructose 6-phosphate + Phosphate  (cytosol)
   Genes: ABAYE0899

7. Fructose-bisphosphate aldolase, EC 4.1.2.13
   D-Fructose 1,6-bisphosphate <-> Dihydroxyacetone phosphate + Glyceraldehyde 3-phosphate  (cytosol)
   Genes: ABAYE2088

8. Triose-phosphate isomerase, EC 5.3.1.1
   Dihydroxyacetone phosphate <-> Glyceraldehyde 3-phosphate  (cytosol)
   Genes: ABAYE3443

9. Glyceraldehyde-3-phosphate dehydrogenase, EC 1.2.1.12, 1.2.1.59
   Glyceraldehyde 3-phosphate + Nicotinamide adenine dinucleotide + Phosphate <-> 3-Phospho-D-glyceroyl phosphate + H+ + Nicotinamide adenine dinucleotide - reduced  (cytosol)
   Genes: ABAYE0958

10. Phosphoglycerate kinase, EC 2.7.2.3
   3-Phospho-D-glycerate + ATP C10H12N5O13P3 <-> 3-Phospho-D-glyceroyl phosphate + ADP C10H12N5O10P2  (cytosol)
   Genes: ABAYE2090

11. Phosphoglycerate mutase, EC 5.4.2.1, 5.4.2.11, 5.4.2.12
   D-Glycerate 2-phosphate <-> 3-Phospho-D-glycerate  (cytosol)
   Genes: ABAYE3537

12. Enolase, EC 4.2.1.11
   D-Glycerate 2-phosphate <-> H2O + Phosphoenolpyruvate  (cytosol)
   Genes: ABAYE1669

13. Alcohol dehydrogenase (ethanol), EC 1.1.1.1, 1.1.1.71
   Ethanol + Nicotinamide adenine dinucleotide <-> Acetaldehyde + H+ + Nicotinamide adenine dinucleotide - reduced  (cytosol)
   Genes: ABAYE0763 or ABAYE1463 or ABAYE1522 or ABAYE1861 or p2ABAYE0004 or p3ABAYE0020 or p3ABAYE0024

14. Aldehyde dehydrogenase (acetaldehyde, NAD), EC 1.2.1.3, 1.2.1.5
   Acetaldehyde + H2O + Nicotinamide adenine dinucleotide -> Acetate + 2 H+ + Nicotinamide adenine dinucleotide - reduced  (cytosol)
   Genes: ABAYE1028 or ABAYE1460 or ABAYE2333 or ABAYE2837

15. Acetyl-CoA synthetase, EC 6.2.1.1
   Acetate + ATP C10H12N5O13P3 + Coenzyme A <-> Acetyl-CoA + AMP C10H12N5O7P + Diphosphate  (cytosol)
   Genes: ABAYE0179 or ABAYE1413 or ABAYE3766

16. Pyruvate dehydrogenase (dihydrolipoamide) reversible, EC 2.3.1.12, 2.3.1.168
   S-Acetyldihydrolipoamide + Coenzyme A <-> Acetyl-CoA + Dihydrolipoamide C8H17NOS2  (cytosol)
   Genes: ABAYE0158 or ABAYE1946

17. Pyruvate dehydrogenase (dihydrolipoamide dehydrogenase) reversible, EC 1.8.1, 1.8.1.4
   Dihydrolipoamide C8H17NOS2 + Nicotinamide adenine dinucleotide -> H+ + Lipoamide C8H15NOS2 + Nicotinamide adenine dinucleotide - reduced  (cytosol)
   Genes: ABAYE0505 or ABAYE0782 or ABAYE1945